Vitamin B6 metabolism in Epilithonimonas hominis
Subsystem of 420404.10 (emmamglass/ProbioticsAndWomensHealth), a genome-scale metabolic model of Epilithonimonas hominis. It holds 10 reactions and 6 genes.
The model file names no subsystems; reactions are grouped by the subsystem or pathway that their identifiers have in BiGG, VMH, KEGG or MetaCyc, so a group may be only a fragment of its pathway.
The model names genes by KEGG entries, such as cpip:CJF12_16550. These are probably homologs, not this organism's own genes.

- 4-(Phosphonooxy)-threonine + NAD <-> 2-Amino-3-oxo-4-phosphonooxybutyrate + NADH + H+ in the cytosol. NAD-dependent threonine 4-phosphate dehydrogenase (EC 1.1.1.262), encoded by cpip:CJF12_16550.
- H+ + 2-Amino-3-oxo-4-phosphonooxybutyrate -> 3-Amino-2-oxopropyl phosphate + CO2 in the cytosol. rxn05116, encoded by cpip:CJF12_16550.
- 1-deoxy-D-xylulose5-phosphate + 3-Amino-2-oxopropyl phosphate -> Pyridoxine phosphate + 2 H2O + Phosphate + H+ in the cytosol. pyridoxine 5'-phosphate synthase (EC 2.6.99.2), encoded by cnr:EB819_07240.
- O2 + Pyridoxine phosphate -> Pyridoxal phosphate + H2O2 in the cytosol. 1.4.3.5 (Plastidal), encoded by cih:ATE47_11625.
- H2O + 4-(Phosphonooxy)-threonine -> 4-Hydroxy-L-threonine + Phosphate in the cytosol. O-Phospho-4-hydroxy-L-threonine phospho-lyase (adding water) (EC 4.2.3.1), encoded by eao:BD94_2259.
- 4-(Phosphonooxy)-threonine + 2-Oxoglutarate <-> 2-Oxo-3-hydroxy-4-phosphobutanoate + L-Glutamate in the cytosol. O-Phospho-4-hydroxy-L-threonine:2-oxoglutarate aminotransferase (EC 2.6.1.52), encoded by ego:BBD34_01090.
- Pyridoxol + NADP <-> Pyridoxal + NADPH + H+ in the cytosol. PYRIDOXINE-4-DEHYDROGENASE-RXN (EC 1.1.1.65), encoded by nou:Natoc_0293.
- Pyridoxamine phosphate + H2O + O2 -> NH3 + Pyridoxal phosphate + H2O2 in the cytosol. 1.4.3.5 (Plastidal), encoded by cih:ATE47_11625.
- O2 + Pyridoxol -> H2O2 + Pyridoxal in the cytosol. Pyridoxine:oxygen oxidoreductase (deaminating) (EC 1.1.3.12, 1.4.3.5), encoded by cih:ATE47_11625.
- PM + H2O + O2 -> NH3 + H2O2 + Pyridoxal in the cytosol. Pyridoxamine:oxygen oxidoreductase (deaminating) (EC 1.4.3.5), encoded by cih:ATE47_11625.